One subsystem of Gut microbiome atlas model msp_1490, a genome-scale metabolic model of [Roseburia] sp. CAG:309 (metagenomic species pangenome msp_1490): 8 reactions.
The model file names no subsystems; reactions are grouped by the subsystem or pathway that their identifiers have in BiGG, VMH, KEGG or MetaCyc, so a group may be only a fragment of its pathway.

1. N6-Acetyl-LL-2,6-diaminoheptanedioate amidohydrolase, EC 3.5.1.47
   H2O + N-acetyl-LL-2,6-diaminopimelate => Acetate + LL-2,6-Diaminopimelate  (cytosol)

2. LL-2,6-Diaminoheptanedioate 2-epimerase, EC 5.1.1.7
   LL-2,6-Diaminopimelate <=> meso-2,6-Diaminopimelate  (cytosol)

3. UDP-N-acetylmuramoyl-L-alanyl-D-glutamate:meso-2,6-, EC 6.3.2.13
   ATP + meso-2,6-Diaminopimelate + UDP-N-acetylmuramoyl-L-alanyl-D-glutamate => ADP + Phosphate + H+ + UDP-N-acetylmuramoyl-L-alanyl-D-gamma-glutamyl-meso-2-6-diaminopimelate  (cytosol)

4. UDP-N-acetylmuramoyl-L-alanyl-D-glutamyl-meso-2,6-, EC 6.3.2.10, 6.3.2.15
   ATP + Ala-Ala + UDP-N-acetylmuramoyl-L-alanyl-D-gamma-glutamyl-meso-2-6-diaminopimelate => ADP + Phosphate + H+ + UDP-N-acetylmuramoyl-L-alanyl-D-glutamyl-6-carboxy-L-lysyl-D-alanyl- D-alanine  (cytosol)

5. 2,3,4,5-Tetrahydrodipicolinate:NADP+ oxidoreductase, EC 1.3.1.26
   NADP + tetrahydrodipicolinate <=> NADPH + H+ + Dihydrodipicolinate  (cytosol)

6. Acetyl-CoA:L-2,3,4,5-tetrahydrodipicolinate N2-acetyltransferase, EC 2.3.1.89
   H2O + Acetyl-CoA + tetrahydrodipicolinate <=> CoA + L-2-Acetamido-6-oxopimelate  (cytosol)

7. Acetyl-L,L-diaminopimelate aminotransferase, EC 2.6.1.-
   2-Oxoglutarate + N-acetyl-LL-2,6-diaminopimelate <=> L-Glutamate + L-2-Acetamido-6-oxopimelate  (cytosol)

8. N-Succinyl-L-2,6-diaminoheptanedioate:2-ocoglytarate, EC 2.6.1.17
   2-Oxoglutarate + N-Succinyl-L-2,6-diaminopimelate <=> L-Glutamate + N-Succinyl-L-2-amino-6-oxopimelate  (cytosol)

Subsystem: Lysine biosynthesis